One subsystem of AGORA2 Escherichia coli P0305260 3, a genome-scale metabolic model of Escherichia coli P0305260 3, version 2.01: 13 reactions and 13 genes.

reaction | equation | compartment | EC | gene rule | PMID
adenylsuccinate lyase | N6-(1,2-Dicarboxyethyl)-AMP ⇌ AMP + Fumarate | cytosol | 4.3.2.2 | ECP03052603_RS06295 | -
adenylosuccinate lyase | (S)-2-[5-Amino-1-(5-phospho-D-ribosyl)imidazole-4-carboxamido]succinate ⇌ 5-Amino-1-(5-Phospho-D-ribosyl)imidazole-4-carboxamide + Fumarate | cytosol | 4.3.2.2 | ECP03052603_RS06295 | -
Phosphoribosylaminoimidazolecarboxamide Formyltransferase | 10-Formyltetrahydrofolate + 5-Amino-1-(5-Phospho-D-ribosyl)imidazole-4-carboxamide ⇌ 5-Formamido-1-(5-phospho-D-ribosyl)imidazole-4-carboxamide + 5,6,7,8-Tetrahydrofolate | cytosol | 2.1.2.3 | 1116192.3.4264_12.peg | -
IMP Cyclohydrolase | H2O + IMP ⇌ 5-Formamido-1-(5-phospho-D-ribosyl)imidazole-4-carboxamide | cytosol | 2.1.2.3, 3.5.4.10 | 1116192.3.4264_12.peg | -
Glutamine Phosphoribosyldiphosphate Amidotransferase | L-glutamine + H2O + 5-Phospho-alpha-D-ribose 1-diphosphate → L-glutamate + Diphosphate + 5-Phospho-beta-D-ribosylamine | cytosol | 2.4.2.14 | 1116192.3.2510.peg | -
phosphoribosylglycinamide synthetase | ATP + Glycine + 5-Phospho-beta-D-ribosylamine → ADP + N1-(5-Phospho-D-ribosyl)glycinamide + H+ + phosphate | cytosol | 6.3.4.13 | 1116192.3.4263.peg | -
phosphoribosylglycinamide formyltransferase, irreversible | 10-Formyltetrahydrofolate + N1-(5-Phospho-D-ribosyl)glycinamide → N2-Formyl-N1-(5-phospho-D-ribosyl)glycinamide + H+ + 5,6,7,8-Tetrahydrofolate | cytosol | 2.1.2.2 | 1116192.3.1978_4.peg or 1116192.3.2693_3.peg | -
Phosphoribosylformylglycinamidine Synthase | ATP + N2-Formyl-N1-(5-phospho-D-ribosyl)glycinamide + L-glutamine + H2O → ADP + 2-(Formamido)-N1-(5-phospho-D-ribosyl)acetamidine + L-glutamate + H+ + phosphate | cytosol | 6.3.5.3 | 1116192.3.2757_5_6.peg or 1116192.3.2757_5_6.peg | -
phosphoribosylaminoimidazole synthase | ATP + 2-(Formamido)-N1-(5-phospho-D-ribosyl)acetamidine → ADP + 5-amino-1-(5-phospho-D-ribosyl)imidazole + 2 H+ + phosphate | cytosol | 6.3.3.1 | 1116192.3.2692_8.peg | -
Phosphoribosylaminoimidazole carboxylase | 5-amino-1-(5-phospho-D-ribosyl)imidazole + ATP + Bicarbonate → 5-amino-1-(5-phospho-D-ribosyl)imidazole-4-carboxylate + ADP + H+ + phosphate | cytosol | 4.1.1.21 | 1116192.3.603_9.peg or 1116192.3.604_22.peg | -
phosphoribosylaminoimidazolesuccinocarboxamide synthase | 5-amino-1-(5-phospho-D-ribosyl)imidazole-4-carboxylate + L-aspartate + ATP → (S)-2-[5-Amino-1-(5-phospho-D-ribosyl)imidazole-4-carboxamido]succinate + ADP + H+ + phosphate | cytosol | 6.3.2.6 | 1116192.3.2665_10.peg | -
GAR transformylase-T | ATP + Formate + N1-(5-Phospho-D-ribosyl)glycinamide → ADP + N2-Formyl-N1-(5-phospho-D-ribosyl)glycinamide + H+ + phosphate | cytosol | 2.1.2.- | ECP03052603_RS10160 | -
Insosine Kinase | ATP + Inosine → ADP + H+ + IMP | cytosol | 2.7.1.73 | ECP03052603_RS02815 | -

Genes: ECP03052603_RS06295, 1116192.3.4264_12.peg, 1116192.3.603_9.peg, 1116192.3.604_22.peg, 1116192.3.1978_4.peg, 1116192.3.2693_3.peg, ECP03052603_RS10160, 1116192.3.2510.peg, ECP03052603_RS02815, 1116192.3.4263.peg, 1116192.3.2692_8.peg, 1116192.3.2665_10.peg, 1116192.3.2757_5_6.peg

Subsystem: Purine synthesis